One subsystem of agita_genomic (mishakula-group/Dechloromonas_agitata_GSM), a genome-scale metabolic model of an organism or community that the file does not name: 61 reactions and 5 genes.

1. ATP:L-aspartate 4-phosphotransferase, EC 2.7.2.4
   ATP-c0 + L-Aspartate-c0 <=> ADP-c0 + 4-Phospho-L-aspartate-c0  (cytosol)
   Genes: NZ_KI912532_1_2392400_2393596
   KEGG R00480; MetaNetX MNXR96085

2. L-Aspartate-4-semialdehyde:NADP+ oxidoreductase (phosphorylating), EC 1.2.1.11
   Phosphate-c0 + NADP-c0 + L-Aspartate4-semialdehyde-c0 <=> H+-c0 + NADPH-c0 + 4-Phospho-L-aspartate-c0  (cytosol)
   Genes: NZ_KI912532_1_103716_102592
   KEGG R02291; MetaNetX MNXR96039

3. 3-Hydroxyisopentyl-CoA hydro-lyase, EC 4.2.1.17
   3-Hydroxyisovaleryl-CoA-c0 <=> H2O-c0 + H+-c0 + Dimethylacryloyl-CoA-c0  (cytosol)
   Genes: NZ_KI912532_1_2270378_2272243
   KEGG R04137; MetaNetX MNXR97882

4. 3-methylcrotonyl-CoA:acetyl-CoA C-acyltransferase, EC 2.3.1.16
   CoA-c0 + 5-Methyl-3-oxo-4-hexenoyl-CoA <=> H+-c0 + Acetyl-CoA-c0 + Dimethylacryloyl-CoA-c0  (cytosol)
   Genes: NZ_KI912532_1_2268105_2269373
   KEGG R08095; MetaNetX MNXR111674

5. acetyl-CoA:propanoyl-CoA 2-C-acetyltransferase, EC 2.3.1.16
   Acetyl-CoA-c0 + Propionyl-CoA-c0 <=> CoA-c0 + 2-Methylacetoacetyl-CoA-c0  (cytosol)
   Genes: NZ_KI912532_1_2268105_2269373
   KEGG R00927; MetaNetX MNXR95195

6. Succinyl-CoA:acetyl-CoA C-acyltransferase, EC 2.3.1.16
   CoA-c0 + 3-Oxoadipyl-CoA-c0 => Acetyl-CoA-c0 + Succinyl-CoA-c0  (cytosol)
   Genes: NZ_KI912532_1_2268105_2269373
   KEGG R00829; MetaNetX MNXR94967

7. butanoyl-CoA:acetyl-CoA C-butanoyltransferase, EC 2.3.1.16
   Acetyl-CoA-c0 + Butyryl-CoA-c0 <=> CoA-c0 + 3-Oxohexanoyl-CoA-c0  (cytosol)
   Genes: NZ_KI912532_1_2268105_2269373
   KEGG R01177; MetaNetX MNXR95196

8. (S)-hydroxyhexanoyl-CoA:NAD+ oxidoreductase, EC 1.1.1.35
   NAD-c0 + (S)-Hydroxyhexanoyl-CoA-c0 <=> H+-c0 + NADH-c0 + 3-Oxohexanoyl-CoA-c0  (cytosol)
   Genes: NZ_KI912532_1_2270363_2272231
   KEGG R04748; MetaNetX MNXR100543

9. (S)-3-Hydroxyhexadecanoyl-CoA:NAD+ oxidoreductase, EC 1.1.1.35
   NAD-c0 + (S)-3-Hydroxyhexadecanoyl-CoA-c0 <=> H+-c0 + NADH-c0 + 3-Oxopalmitoyl-CoA-c0  (cytosol)
   Genes: NZ_KI912532_1_2270363_2272231
   KEGG R04737; MetaNetX MNXR100548

10. myristoyl-CoA:acetylCoA C-myristoyltransferase, EC 2.3.1.16
   Acetyl-CoA-c0 + Myristoyl-CoA-c0 <=> CoA-c0 + 3-Oxopalmitoyl-CoA-c0  (cytosol)
   Genes: NZ_KI912532_1_2268105_2269373
   KEGG R03991; MetaNetX MNXR95203

11. Octanoyl-CoA:acetyl-CoA C-acyltransferase, EC 2.3.1.16
   Acetyl-CoA-c0 + Octanoyl-CoA-c0 <=> CoA-c0 + 3-Oxodecanoyl-CoA-c0  (cytosol)
   Genes: NZ_KI912532_1_2268105_2269373
   KEGG R03778; MetaNetX MNXR95198

12. (S)-hydroxydecanoyl-CoA:NAD+ oxidoreductase, EC 1.1.1.35
   NAD-c0 + (S)-Hydroxydecanoyl-CoA-c0 <=> H+-c0 + NADH-c0 + 3-Oxodecanoyl-CoA-c0  (cytosol)
   Genes: NZ_KI912532_1_2270363_2272231
   KEGG R04743; MetaNetX MNXR100545

13. (S)-3-hydroxydodecanoyl-CoA:NAD+ oxidoreductase, EC 1.1.1.35
   NAD-c0 + (S)-3-Hydroxydodecanoyl-CoA-c0 <=> H+-c0 + NADH-c0 + 3-Oxododecanoyl-CoA-c0  (cytosol)
   Genes: NZ_KI912532_1_2270363_2272231
   KEGG R04741; MetaNetX MNXR100546

14. Decanoyl-CoA:acetyl-CoA C-acyltransferase, EC 2.3.1.16
   Acetyl-CoA-c0 + Decanoyl-CoA-c0 <=> CoA-c0 + 3-Oxododecanoyl-CoA-c0  (cytosol)
   Genes: NZ_KI912532_1_2268105_2269373
   KEGG R04742; MetaNetX MNXR95200

15. Hexanoyl-CoA:acetyl-CoA C-acyltransferase, EC 2.3.1.16
   Acetyl-CoA-c0 + Hexanoyl-CoA <=> CoA-c0 + 3-Oxooctanoyl-CoA-c0  (cytosol)
   Genes: NZ_KI912532_1_2268105_2269373
   KEGG R04747; MetaNetX MNXR109092

16. (S)-hydroxyoctanoyl-CoA:NAD+ oxidoreductase, EC 1.1.1.35
   NAD-c0 + (S)-Hydroxyoctanoyl-CoA-c0 <=> H+-c0 + NADH-c0 + 3-Oxooctanoyl-CoA-c0  (cytosol)
   Genes: NZ_KI912532_1_2270363_2272231
   KEGG R04745; MetaNetX MNXR100544

17. 3alpha,7alpha,24-trihydroxy-5beta-cholestanoyl-CoA:NAD+ oxidoreductase, EC 1.1.1.35
   NAD-c0 + 3alpha,7alpha,24-Trihydroxy-5beta-cholestanoyl-CoA <=> H+-c0 + NADH-c0 + 3alpha,7alpha-Dihydroxy-5beta-24-oxocholestanoyl-CoA  (cytosol)
   Genes: NZ_KI912532_1_2270363_2272231
   KEGG R04810; MetaNetX MNXR109134

18. 3alpha,7alpha,12alpha,24-tetrahydroxy-5beta-cholestanoyl-CoA:NAD+ oxidoreductase, EC 1.1.1.35
   NAD-c0 + 3alpha,7alpha,12alpha,24-Tetrahydroxy-5beta-cholestanoyl-CoA-c0 <=> H+-c0 + NADH-c0 + 3alpha,7alpha,12alpha-Trihydroxy-5beta-24-oxocholestanoyl-CoA  (cytosol)
   Genes: NZ_KI912532_1_2270363_2272231
   KEGG R04812; MetaNetX MNXR109136

19. 3alpha,7alpha,12alpha,24-tetrahydroxy-5beta-cholestanoyl-CoA:NAD+ oxidoreductase, EC 1.1.1.35
   NAD-c0 + (24R,25R)-3alpha,7alpha,12alpha,24-Tetrahydroxy-5beta-cholestan-26- oyl-CoA <=> H+-c0 + NADH-c0 + 3alpha,7alpha,12alpha-Trihydroxy-5beta-24-oxocholestanoyl-CoA  (cytosol)
   Genes: NZ_KI912532_1_2270363_2272231

20. rxn03796, EC 2.3.1.16
   CoA-c0 + Benzoyl acetyl-CoA <=> H+-c0 + Acetyl-CoA-c0 + Benzoyl-CoA-c0  (cytosol)
   Genes: NZ_KI912532_1_2268105_2269373
   KEGG R05506; MetaNetX MNXR109642

21. Acyl-CoA:acetyl-CoA C-acyltransferase, EC 2.3.1.16
   Acetyl-CoA-c0 + Acyl-CoA-c0 <=> CoA-c0 + 3-Oxoacyl-CoA-c0  (cytosol)
   Genes: NZ_KI912532_1_2268105_2269373
   KEGG R00391; MetaNetX MNXR100928

22. (3S)-3-Hydroxyacyl-CoA:NAD+ oxidoreductase, EC 1.1.1.35
   NAD-c0 + (S)-3-Hydroxyacyl-CoA-c0 <=> H+-c0 + NADH-c0 + 3-Oxoacyl-CoA-c0  (cytosol)
   Genes: NZ_KI912532_1_2270363_2272231
   KEGG R01778; MetaNetX MNXR100551

23. (3S)-3-Hydroxyacyl-CoA:NAD+ oxidoreductase, EC 1.1.1.35
   NAD-c0 + (Hydroxymethylphenyl)succinyl-CoA-c0 <=> H+-c0 + NADH-c0 + Benzoylsuccinyl-CoA  (cytosol)
   Genes: NZ_KI912532_1_2270363_2272231
   KEGG R05575; MetaNetX MNXR109693

24. (S)-3-hydroxyacyl-CoA:NAD+ oxidoreductase, EC 1.1.1.35
   H+-c0 + NADH-c0 + 3-Oxoadipyl-CoA-c0 => NAD-c0 + (3S)-3-Hydroxyadipyl-CoA-c0  (cytosol)
   Genes: NZ_KI912532_1_2270363_2272231
   KEGG R06941; MetaNetX MNXR100555

25. (3S)-3-hydroxyacyl-CoA hydro-lyase, EC 4.2.1.17
   H2O-c0 + 5-Carboxy-2-pentenoyl-CoA <=> H+-c0 + (3S)-3-Hydroxyadipyl-CoA-c0  (cytosol)
   Genes: NZ_KI912532_1_2270378_2272243
   MetaNetX MNXR110666

26. (S)-3-Hydroxytetradecanoyl-CoA:NAD+ oxidoreductase, EC 1.1.1.35
   H+-c0 + NADH-c0 + 3-Oxotetradecanoyl-CoA-c0 => NAD-c0 + (S)-3-Hydroxytetradecanoyl-CoA-c0  (cytosol)
   Genes: NZ_KI912532_1_2270363_2272231
   KEGG R04739; MetaNetX MNXR100547

27. (S)-3-Hydroxytetradecanoyl-CoA hydro-lyase, EC 4.2.1.17
   (S)-3-Hydroxytetradecanoyl-CoA-c0 <=> H2O-c0 + (2E)-Tetradecenoyl-CoA-c0  (cytosol)
   Genes: NZ_KI912532_1_2270378_2272243
   KEGG R04740; MetaNetX MNXR97891

28. 3-Hydroxypropionyl-CoA hydro-lyase, EC 4.2.1.17
   3-Hydroxypropanoyl-CoA-c0 <=> H2O-c0 + Acrylyl-CoA-c0  (cytosol)
   Genes: NZ_KI912532_1_2270378_2272243
   KEGG R03045; MetaNetX MNXR100691

29. (S)-3-Hydroxydodecanoyl-CoA hydro-lyase, EC 4.2.1.17
   (S)-3-Hydroxydodecanoyl-CoA-c0 <=> H2O-c0 + (2E)-Dodecenoyl-CoA-c0  (cytosol)
   Genes: NZ_KI912532_1_2270378_2272243
   KEGG R04170; MetaNetX MNXR97890

30. (2S,3S)-3-Hydroxy-2-methylbutanoyl-CoA hydro-liase, EC 4.2.1.17
   2-methyl-3-hydroxy-butyryl-CoA-c0 <=> H2O-c0 + Tiglyl-CoA-c0  (cytosol)
   Genes: NZ_KI912532_1_2270378_2272243
   KEGG R04204; MetaNetX MNXR97894

31. Enoyl-CoA-hydratase-1, EC 4.2.1.17
   H2O-c0 + H+-c0 + Tiglyl-CoA-c0 <=> 3-Hydroxy-2-methyl-butyryl-CoA  (cytosol)
   Genes: NZ_KI912532_1_2270378_2272243

32. (S)-3-Hydroxyisobutyryl-CoA hydro-lyase, EC 4.2.1.17
   H2O-c0 + Methacrylyl-CoA-c0 <=> (S)-3-Hydroxyisobutyryl-CoA-c0  (cytosol)
   Genes: NZ_KI912532_1_2270378_2272243
   MetaNetX MNXR97885

33. (S)-3-Hydroxyhexadecanoyl-CoA hydro-lyase, EC 4.2.1.17
   (S)-3-Hydroxyhexadecanoyl-CoA-c0 <=> H2O-c0 + (2E)-Hexadecenoyl-CoA-c0  (cytosol)
   Genes: NZ_KI912532_1_2270378_2272243
   KEGG R04738; MetaNetX MNXR97892

34. (S)-Hydroxydecanoyl-CoA hydro-lyase, EC 4.2.1.17
   (S)-Hydroxydecanoyl-CoA-c0 <=> H2O-c0 + (2E)-Decenoyl-CoA-c0  (cytosol)
   Genes: NZ_KI912532_1_2270378_2272243
   KEGG R04744; MetaNetX MNXR97889

35. (S)-Hydroxyoctanoyl-CoA hydro-lyase, EC 4.2.1.17
   (S)-Hydroxyoctanoyl-CoA-c0 <=> H2O-c0 + (2E)-Octenoyl-CoA-c0  (cytosol)
   Genes: NZ_KI912532_1_2270378_2272243
   KEGG R04746; MetaNetX MNXR97888

36. (S)-Hydroxyhexanoyl-CoA hydro-lyase, EC 4.2.1.17
   (S)-Hydroxyhexanoyl-CoA-c0 <=> H2O-c0 + (2E)-Hexenoyl-CoA-c0  (cytosol)
   Genes: NZ_KI912532_1_2270378_2272243
   KEGG R04749; MetaNetX MNXR97886

37. cis-2-Methyl-5-isopropylhexa-2,5-dienoyl-CoA hydro-lyase, EC 4.2.1.17
   H2O-c0 + cis-2-Methyl-5-isopropylhexa-2,5-dienoyl-CoA <=> 3-Hydroxy-2,6-dimethyl-5-methylene-heptanoyl-CoA  (cytosol)
   Genes: NZ_KI912532_1_2270378_2272243
   KEGG R06411; MetaNetX MNXR110228

38. trans-2-Methyl-5-isopropylhexa-2,5-dienoyl-CoA hydro-lyase, EC 4.2.1.17
   H2O-c0 + trans-2-Methyl-5-isopropylhexa-2,5-dienoyl-CoA <=> 3-Hydroxy-2,6-dimethyl-5-methylene-heptanoyl-CoA  (cytosol)
   Genes: NZ_KI912532_1_2270378_2272243
   KEGG R06412; MetaNetX MNXR110229

39. (3S)-3-Hydroxyacyl-CoA hydro-lyase, EC 4.2.1.17
   (S)-3-Hydroxyacyl-CoA-c0 <=> H2O-c0 + trans-2-Enoyl-CoA  (cytosol)
   Genes: NZ_KI912532_1_2270378_2272243
   KEGG R02685; MetaNetX MNXR107667

40. (3R)-3-Hydroxyacyl-CoA hydro-lyase, EC 4.2.1.17
   (R)-3-Hydroxyacyl-CoA <=> H2O-c0 + cis-2,3-Dehydroacyl-CoA  (cytosol)
   Genes: NZ_KI912532_1_2270378_2272243
   KEGG R03224; MetaNetX MNXR108030

41. rxn07679, EC 4.2.1.17
   3-Hydroxy-OPC8-CoA <=> H2O-c0 + trans-2-Enoyl-OPC8-CoA  (cytosol)
   Genes: NZ_KI912532_1_2270378_2272243
   KEGG R07889; MetaNetX MNXR111472

42. rxn07683, EC 4.2.1.17
   3-Hydroxy-OPC6-CoA <=> H2O-c0 + trans-2-Enoyl-OPC6-CoA  (cytosol)
   Genes: NZ_KI912532_1_2270378_2272243
   KEGG R07893; MetaNetX MNXR111476

43. rxn07687, EC 4.2.1.17
   3-Hydroxy-OPC4-CoA <=> H2O-c0 + trans-2-Enoyl-OPC4-CoA  (cytosol)
   Genes: NZ_KI912532_1_2270378_2272243
   KEGG R07897; MetaNetX MNXR111480

44. 3-hydroxy-5-methylhex-4-enoyl-CoA hydro-lyase, EC 4.2.1.17
   H2O-c0 + (2E)-5-Methylhexa-2,4-dienoyl-CoA <=> 3-Hydroxy-5-methylhex-4-enoyl-CoA  (cytosol)
   Genes: NZ_KI912532_1_2270378_2272243
   KEGG R08093; MetaNetX MNXR111672

45. 3-hydroxy-5-methylhex-4-enoyl-CoA:NAD+ oxidoreductase, EC 1.1.1.35
   NAD-c0 + 3-Hydroxy-5-methylhex-4-enoyl-CoA <=> H+-c0 + NADH-c0 + 5-Methyl-3-oxo-4-hexenoyl-CoA  (cytosol)
   Genes: NZ_KI912532_1_2270363_2272231
   KEGG R08094; MetaNetX MNXR111673

46. rxn07680, EC 1.1.1.35
   NAD-c0 + 3-Hydroxy-OPC8-CoA <=> H+-c0 + NADH-c0 + 3-Oxo-OPC8-CoA  (cytosol)
   Genes: NZ_KI912532_1_2270363_2272231
   KEGG R07890; MetaNetX MNXR111473

47. rxn07681, EC 2.3.1.16
   Acetyl-CoA-c0 + OPC6-CoA <=> CoA-c0 + 3-Oxo-OPC8-CoA  (cytosol)
   Genes: NZ_KI912532_1_2268105_2269373
   KEGG R07891; MetaNetX MNXR111474

48. Lauroyl-CoA:acetyl-CoA C-acyltransferase, EC 2.3.1.16
   Acetyl-CoA-c0 + Lauroyl-CoA-c0 <=> CoA-c0 + 3-Oxotetradecanoyl-CoA-c0  (cytosol)
   Genes: NZ_KI912532_1_2268105_2269373
   KEGG R03858; MetaNetX MNXR95201

49. rxn07685, EC 2.3.1.16
   Acetyl-CoA-c0 + OPC4-CoA <=> CoA-c0 + 3-Oxo-OPC6-CoA  (cytosol)
   Genes: NZ_KI912532_1_2268105_2269373
   KEGG R07895; MetaNetX MNXR111478

50. rxn07689, EC 2.3.1.16
   Acetyl-CoA-c0 + (+)-7-Isojasmonic acid CoA <=> CoA-c0 + 3-Oxo-OPC4-CoA  (cytosol)
   Genes: NZ_KI912532_1_2268105_2269373
   KEGG R07899; MetaNetX MNXR111482

51. rxn07727, EC 2.3.1.16
   Acetyl-CoA-c0 + (4Z,7Z,10Z,13Z,16Z,19Z)-Docosahexaenoyl-CoA <=> CoA-c0 + (6Z,9Z,12Z,15Z,18Z,21Z)-3-Oxotetracosahexa-6,9,12,15,18,21-enoyl-CoA  (cytosol)
   Genes: NZ_KI912532_1_2268105_2269373
   KEGG R07937; MetaNetX MNXR111520

52. rxn07743, EC 2.3.1.16
   Acetyl-CoA-c0 + (4Z,7Z,10Z,13Z,16Z)-Docosapentaenoyl-CoA <=> CoA-c0 + (6Z,9Z,12Z,15Z,18Z)-3-Oxotetracosapenta-6,9,12,15,18-enoyl-CoA  (cytosol)
   Genes: NZ_KI912532_1_2268105_2269373
   KEGG R07953; MetaNetX MNXR111536

53. 7-methyl-3-oxo-6-octenoyl-CoA:acetyl-CoA C-acyltransferase, EC 2.3.1.16
   CoA-c0 + 7-Methyl-3-oxo-6-octenoyl-CoA <=> Acetyl-CoA-c0 + 5-Methylhex-4-enoyl-CoA  (cytosol)
   Genes: NZ_KI912532_1_2268105_2269373
   KEGG R08091; MetaNetX MNXR111670

54. 3-ketoacyl-CoA thiolase, EC 2.3.1.16
   CoA-c0 + 3-Oxostearoyl-CoA-c0 => H+-c0 + Acetyl-CoA-c0 + Palmitoyl-CoA-c0  (cytosol)
   Genes: NZ_KI912532_1_2268105_2269373

55. rxn07684, EC 1.1.1.35
   NAD-c0 + 3-Hydroxy-OPC6-CoA <=> H+-c0 + NADH-c0 + 3-Oxo-OPC6-CoA  (cytosol)
   Genes: NZ_KI912532_1_2270363_2272231
   KEGG R07894; MetaNetX MNXR111477

56. rxn07688, EC 1.1.1.35
   NAD-c0 + 3-Hydroxy-OPC4-CoA <=> H+-c0 + NADH-c0 + 3-Oxo-OPC4-CoA  (cytosol)
   Genes: NZ_KI912532_1_2270363_2272231
   KEGG R07898; MetaNetX MNXR111481

57. Enoyl-CoA hydratase, EC 4.2.1.17
   H2O-c0 + H+-c0 + Methacrylyl-CoA-c0 <=> 3-Hydroxyisobutyryl-CoA  (cytosol)
   Genes: NZ_KI912532_1_2270378_2272243

58. 3-Hydroxy-2-methylpropanoate:NAD+ oxidoreductase, EC 1.1.1.35
   NAD-c0 + (2R)-3-hydroxy-2-methylpropanoate <=> H+-c0 + NADH-c0 + (S)-Methylmalonate semialdehyde-c0  (cytosol)
   Genes: NZ_KI912532_1_2270363_2272231

59. 3-hydroxyacyl-CoA dehydratase (3-hydroxyoctadecanoyl-CoA), EC 4.2.1.17
   (S)-3-Hydroxyoctadecanoyl-CoA-c0 <=> H2O-c0 + (2E)-Octadecenoyl-CoA-c0  (cytosol)
   Genes: NZ_KI912532_1_2270378_2272243

60. (S)-3-Hydroxybutanoyl-CoA:NAD+ oxidoreductase, EC 1.1.1.35
   NAD-c0 + (S)-3-Hydroxybutyryl-CoA-c0 => H+-c0 + NADH-c0 + Acetoacetyl-CoA-c0  (cytosol)
   Genes: NZ_KI912532_1_2270363_2272231
   KEGG R01975; MetaNetX MNXR100541 Closed in the default model.

61. 3-hydroxyacyl-CoA dehydrogenase (3-oxooctadecanoyl-CoA), EC 1.1.1.35
   NAD-c0 + (S)-3-Hydroxyoctadecanoyl-CoA-c0 => H+-c0 + NADH-c0 + 3-Oxostearoyl-CoA-c0  (cytosol)
   Genes: NZ_KI912532_1_2270363_2272231

Subsystem: platensimycin biosynthesis